One subsystem of output_orthofinder_from_UTI89 (PaulineGHG/aucomana), a genome-scale metabolic model of an organism or community that the file does not name: 3 reactions and 4 genes.

reaction | equation | compartment | EC | gene rule | PMID
probable adenine deaminase | H+ + adenine + H2O => ammonium + hypoxanthine | cytosol | - | ECIAI1_3841 | -
xanthine-guanine phosphoribosyltransferase | hypoxanthine + 5-phospho-α-D-ribose 1-diphosphate => IMP + diphosphate | cytosol | - | (ECIAI1_0277) or (ECIAI1_0123) | -
adenine phosphoribosyltransferase | adenine + 5-phospho-α-D-ribose 1-diphosphate => AMP + diphosphate | cytosol | - | ECIAI1_0472 | -

Subsystem: adenine salvage